One subsystem of lane122s000524_shovill (franciscozorrilla/soil_auxo), a genome-scale metabolic model of an organism or community that the file does not name: 8 reactions and 7 genes.
The model file names no subsystems; reactions are grouped by the subsystem or pathway that their identifiers have in BiGG, VMH, KEGG or MetaCyc, so a group may be only a fragment of its pathway.

1. Aminoacetone:oxygen oxidoreductase(deaminating)(flavin-containing), EC 1.4.3.21, 1.4.3.4, 1.4.3.6
   Aminoacetone + H2O + O2 => Hydrogen peroxide + Methylglyoxal + Ammonium  (cytosol)
   Rhea 28186, 28187; KEGG R02529; MetaNetX MNXR95149

2. Aldose reductase (methylglyoxal), EC 1.1.1.-
   H+ + Methylglyoxal + NADPH => Acetol cytosol + NADP+  (cytosol)
   Genes: contig00001_1138 or contig00001_579
   Rhea 27986, 27987; KEGG R02528; MetaNetX MNXR95788

3. D-Lactaldehyde:NAD+ 1-oxidoreductase, EC 1.1.1.78, 1.1.1.79
   H+ + Methylglyoxal + NADH => D-Lactaldehyde + NAD+  (cytosol)
   Genes: contig00013_66
   Rhea 24528, 24529; KEGG R02527; MetaNetX MNXR101008

4. Lacaldehyde reductase (R-propane-1,2-diol forming), EC 1.1.1.77
   H+ + D-Lactaldehyde + NADH <=> (R)-Propane-1,2-diol + NAD+  (cytosol)
   Rhea 23872, 23873; KEGG R03080; MetaNetX MNXR95713

5. L-Lactaldehyde:NADP+ 1-oxidoreductase, EC 1.1.1.283, 1.2.1.49
   H+ + Methylglyoxal + NADPH => L-Lactaldehyde + NADP+  (cytosol)
   Genes: contig00003_471
   Rhea 21748, 21749; KEGG R02260; MetaNetX MNXR101010

6. Lactoylglutathione lyase, EC 4.4.1.5
   Reduced glutathione + Methylglyoxal => (R)-S-Lactoylglutathione  (cytosol)
   Genes: contig00003_492
   Rhea 19069, 19070; KEGG R02530; MetaNetX MNXR100355

7. Hydroxyacylglutathione hydrolase, EC 3.1.2.6
   H2O + (R)-S-Lactoylglutathione => Reduced glutathione + H+ + D-Lactate  (cytosol)
   Genes: contig00002_513
   Rhea 25245, 25246; KEGG R01736; MetaNetX MNXR100353

8. Methylglyoxal synthase, EC 4.2.3.3
   Dihydroxyacetone phosphate => Methylglyoxal + Phosphate  (cytosol)
   Genes: contig00001_143 (can also be spontaneous)
   Rhea 17937, 17938; KEGG R01016; MetaNetX MNXR101551

Genes: contig00001_1138, contig00001_579, contig00002_513, contig00013_66, contig00003_471, contig00003_492, contig00001_143

Subsystem: Methylglyoxal Metabolism